glucosylglycerol biosynthesis in an organism or community that the file does not name
Subsystem of B_thetaiotaomicron_VPI5482 (cumbof/muODE), a genome-scale metabolic model of an organism or community that the file does not name. It holds 5 reactions and 1 gene.

1. alpha-D-Glucose 1-phosphate 1,6-phosphomutase (rxn00704_c0), EC 5.4.2.2
   Glucose-1-phosphate <-> D-glucose-6-phosphate  (cytosol)
   Genes: NC_004663_1_1586

2. D-Ribose 1,5-phosphomutase (rxn00778_c0), EC 5.4.2.2
   Ribose 1-phosphate <-> ribose-5-phosphate  (cytosol)
   Genes: NC_004663_1_1586

3. alpha-D-Hexose 1-phosphate 1,6-phosphomutase (rxn02379_c0), EC 5.4.2.2
   alpha-D-Hexose 1-phosphate <-> alpha-D-Hexose 6-phosphate  (cytosol)
   Genes: NC_004663_1_1586

4. alpha-D-glucose 1,6-phosphomutase (rxn12204_c0), EC 5.4.2.2
   Glucose-1-phosphate <-> beta-D-Glucose 6-phosphate  (cytosol)
   Genes: NC_004663_1_1586

5. D-Ribose 1,5-phosphomutase (rxn15115_c0), EC 5.4.2.2
   Ribose 1-phosphate <-> alpha-D-Ribose 5-phosphate  (cytosol)
   Genes: NC_004663_1_1586